# Biosynthesis of secondary metabolites - Methanohalobium evestigatum (part 2 of 2)
KEGG pathway mev01110
Organism: Methanohalobium evestigatum (Prokaryotes > Archaea > Methanobacteriota > Methanohalobium)
Genes are placed on KEGG's reference pathway by orthology. The organism may not use every step.

Further reactions:
* Acetate <=> Acetyl-CoA. ATP + Acetate + CoA <=> AMP + Diphosphate + Acetyl-CoA (R00235, EC 6.2.1.1). Catalysed by acetyl-CoA synthetase: Metev_0523.
* Malonyl-CoA <=> Dodecanoyl-[acyl-carrier protein]. Malonyl-CoA + Acetyl-CoA <=> Dodecanoyl-[acyl-carrier protein] (R11671). Catalysed by 3-oxoacyl-[acyl-carrier protein] reductase: Metev_0758.
* L-Aspartate <=> Oxaloacetate. L-Aspartate + 2-Oxoglutarate <=> Oxaloacetate + L-Glutamate (R00355, EC 2.6.1.1). Catalysed by aspartate aminotransferase: Metev_1062, Metev_1775.
* Glycerone phosphate <=> sn-Glycerol 1-phosphate. sn-Glycerol 1-phosphate + NAD+ <=> Glycerone phosphate + NADH + H+ (R05679, EC 1.1.1.261). Catalysed by glycerol-1-phosphate dehydrogenase [NAD(P)+]: Metev_0562.
* sn-Glycerol 1-phosphate <=> 3-(O-Geranylgeranyl)-sn-glycerol 1-phosphate. Geranylgeranyl diphosphate + sn-Glycerol 1-phosphate <=> Diphosphate + 3-(O-Geranylgeranyl)-sn-glycerol 1-phosphate (R04158, EC 2.5.1.41). Catalysed by phosphoglycerol geranylgeranyltransferase: Metev_1519.
* 3-(O-Geranylgeranyl)-sn-glycerol 1-phosphate <=> 2,3-Bis-(O-geranylgeranyl)-sn-glycerol 1-phosphate. Geranylgeranyl diphosphate + 3-(O-Geranylgeranyl)-sn-glycerol 1-phosphate <=> Diphosphate + 2,3-Bis-(O-geranylgeranyl)-sn-glycerol 1-phosphate (R04520, EC 2.5.1.42). Catalysed by geranylgeranylglycerol-phosphate geranylgeranyltransferase: Metev_1020.
* 2,3-Bis-(O-geranylgeranyl)-sn-glycerol 1-phosphate <=> CDP-2,3-bis-(O-geranylgeranyl)-sn-glycerol. CTP + 2,3-Bis-(O-geranylgeranyl)-sn-glycerol 1-phosphate <=> Diphosphate + CDP-2,3-bis-(O-geranylgeranyl)-sn-glycerol (R08966, EC 2.7.7.67). Catalysed by CDP-2,3-bis-(O-geranylgeranyl)-sn-glycerol synthase: Metev_0876.
* CDP-2,3-bis-(O-geranylgeranyl)-sn-glycerol <=> 2,3-Bis-(O-geranylgeranyl)-sn-glycero-1-phospho-L-serine. CDP-2,3-bis-(O-geranylgeranyl)-sn-glycerol + L-Serine <=> CMP + 2,3-Bis-(O-geranylgeranyl)-sn-glycero-1-phospho-L-serine (R10255, EC 2.7.8.38). Catalysed by archaetidylserine synthase: Metev_1119.
* 2,3-Bis-(O-geranylgeranyl)-sn-glycerol 1-phosphate <=> 2,3-Bis-(O-phytanyl)-sn-glycerol 1-phosphate. 2,3-Bis-(O-phytanyl)-sn-glycerol 1-phosphate + 8 NAD+ <=> 2,3-Bis-(O-geranylgeranyl)-sn-glycerol 1-phosphate + 8 NADH + 8 H+ (R10325, EC 1.3.1.101). Catalysed by digeranylgeranylglycerophospholipid reductase: Metev_0262, Metev_0801, Metev_1607, Metev_1731.
* 2,3-Bis-(O-geranylgeranyl)-sn-glycerol 1-phosphate <=> 2,3-Bis-(O-phytanyl)-sn-glycerol 1-phosphate. 2,3-Bis-(O-phytanyl)-sn-glycerol 1-phosphate + 8 NADP+ <=> 2,3-Bis-(O-geranylgeranyl)-sn-glycerol 1-phosphate + 8 NADPH + 8 H+ (R10326, EC 1.3.1.101). Catalysed by digeranylgeranylglycerophospholipid reductase: Metev_0262, Metev_0801, Metev_1607, Metev_1731.
* 2,3-Bis-(O-geranylgeranyl)-sn-glycerol 1-phosphate <=> 2,3-Bis-(O-phytanyl)-sn-glycerol 1-phosphate. 2,3-Bis-(O-phytanyl)-sn-glycerol 1-phosphate + Acceptor <=> 2,3-Bis-(O-geranylgeranyl)-sn-glycerol 1-phosphate + Reduced acceptor (R10331, EC 1.3.7.11). Catalysed by digeranylgeranylglycerophospholipid reductase: Metev_0262, Metev_0801, Metev_1607, Metev_1731.
* Glycerone phosphate <=> sn-Glycerol 1-phosphate. sn-Glycerol 1-phosphate + NADP+ <=> Glycerone phosphate + NADPH + H+ (R05680, EC 1.1.1.261). Catalysed by glycerol-1-phosphate dehydrogenase [NAD(P)+]: Metev_0562.
* Pyruvate <=> Phosphoenolpyruvate. ATP + Pyruvate + H2O <=> AMP + Phosphoenolpyruvate + Orthophosphate (R00199, EC 2.7.9.2). Catalysed by pyruvate, water dikinase: Metev_1079.
* Pyruvate <=> Phosphoenolpyruvate. ATP + Pyruvate <=> ADP + Phosphoenolpyruvate (R00200, EC 2.7.1.40). Catalysed by pyruvate kinase: Metev_1535.
* Pyruvate <=> Acetyl-CoA. 2 Reduced ferredoxin + Acetyl-CoA + CO2 + 2 H+ <=> 2 Oxidized ferredoxin + Pyruvate + CoA (R01196, EC 1.2.7.1, 1.2.7.11). Catalysed by pyruvate ferredoxin oxidoreductase alpha subunit: Metev_1833; pyruvate ferredoxin oxidoreductase beta subunit: Metev_1832; pyruvate ferredoxin oxidoreductase delta subunit: Metev_1834; pyruvate ferredoxin oxidoreductase gamma subunit: Metev_1835; 2-oxoglutarate/2-oxoacid ferredoxin oxidoreductase subunit alpha: Metev_1641; 2-oxoglutarate/2-oxoacid ferredoxin oxidoreductase subunit beta: Metev_1640.
* 4-Coumarate <=> 4-Hydroxystyrene. 4-Coumarate <=> 4-Hydroxystyrene + CO2 (R02952, EC 4.1.1.102). Catalysed by flavin prenyltransferase: Metev_0501.
* L-Tyrosine <=> 3-(4-Hydroxyphenyl)pyruvate. L-Tyrosine + 2-Oxoglutarate <=> 3-(4-Hydroxyphenyl)pyruvate + L-Glutamate (R00734, EC 2.6.1.1, 2.6.1.9). Catalysed by aspartate aminotransferase: Metev_1062, Metev_1775; histidinol-phosphate aminotransferase: Metev_2073.
* L-Tyrosine <=> Tyramine. L-Tyrosine <=> Tyramine + CO2 (R00736, EC 4.1.1.25). Catalysed by tyrosine decarboxylase / aspartate 1-decarboxylase: Metev_2260.
* Menaquinone <=> Menaquinol. Menaquinone + H+ + NADH <=> Menaquinol + NAD+ (R02964, EC 1.6.5.2). Catalysed by NAD(P)H dehydrogenase (quinone): Metev_0215; NAD(P)H dehydrogenase (quinone): Metev_2195.
* Phylloquinol <=> Phylloquinone. Phylloquinone + NADH + H+ <=> Phylloquinol + NAD+ (R03816, EC 1.6.5.2). Catalysed by NAD(P)H dehydrogenase (quinone): Metev_0215; NAD(P)H dehydrogenase (quinone): Metev_2195.
* 2-Oxoglutarate <=> (R)-2-Hydroxybutane-1,2,4-tricarboxylate. Acetyl-CoA + H2O + 2-Oxoglutarate <=> (R)-2-Hydroxybutane-1,2,4-tricarboxylate + CoA (R00271, EC 2.3.3.14). Catalysed by methanogen homocitrate synthase: Metev_0432.
* (R)-2-Hydroxybutane-1,2,4-tricarboxylate <=> (Z)-But-1-ene-1,2,4-tricarboxylate. (R)-2-Hydroxybutane-1,2,4-tricarboxylate <=> (Z)-But-1-ene-1,2,4-tricarboxylate + H2O (R03444, EC 4.2.1.114). Catalysed by methanogen homoaconitase large subunit: Metev_1371; methanogen homoaconitase small subunit: Metev_1312.
* 2-Oxoglutarate <=> Succinyl-CoA. 2 Reduced ferredoxin + Succinyl-CoA + CO2 + 2 H+ <=> 2 Oxidized ferredoxin + 2-Oxoglutarate + CoA (R01197, EC 1.2.7.11, 1.2.7.3). Catalysed by 2-oxoglutarate/2-oxoacid ferredoxin oxidoreductase subunit alpha: Metev_1641; 2-oxoglutarate/2-oxoacid ferredoxin oxidoreductase subunit beta: Metev_1640.
* L-Glutamate <=> L-Glutamyl 5-phosphate. ATP + L-Glutamate <=> ADP + L-Glutamyl 5-phosphate (R00239, EC 2.7.2.11). Catalysed by glutamate 5-kinase: Metev_0862.
* L-Glutamate <=> N-Acetyl-L-glutamate. Acetyl-CoA + L-Glutamate <=> CoA + N-Acetyl-L-glutamate (R00259, EC 2.3.1.1). Catalysed by amino-acid N-acetyltransferase: Metev_0129, Metev_1464; glutamate N-acetyltransferase / amino-acid N-acetyltransferase: Metev_0815.
* N-Acetyl-L-glutamate <=> N-Acetyl-L-glutamate 5-phosphate. ATP + N-Acetyl-L-glutamate <=> ADP + N-Acetyl-L-glutamate 5-phosphate (R02649, EC 2.7.2.8). Catalysed by acetylglutamate kinase: Metev_1544.
* Uroporphyrinogen I <=> Coproporphyrinogen I. Uroporphyrinogen I <=> Coproporphyrinogen I + 4 CO2 (R04972, EC 4.1.1.37). Catalysed by uroporphyrinogen decarboxylase: Metev_0794, Metev_1287.
* 3-Phospho-D-glycerate <=> 3-Phospho-D-glyceroyl phosphate. ATP + 3-Phospho-D-glycerate <=> ADP + 3-Phospho-D-glyceroyl phosphate (R01512, EC 2.7.2.3). Catalysed by phosphoglycerate kinase: Metev_1919.
* 3-Phospho-D-glycerate <=> 3-Phosphonooxypyruvate. 3-Phospho-D-glycerate + NAD+ <=> 3-Phosphonooxypyruvate + NADH + H+ (R01513, EC 1.1.1.95). Catalysed by D-3-phosphoglycerate dehydrogenase / 2-oxoglutarate reductase: Metev_0311.
* L-Serine <=> O-Phospho-L-serine. O-Phospho-L-serine + H2O <=> L-Serine + Orthophosphate (R00582, EC 3.1.3.3). Catalysed by phosphoserine phosphatase: Metev_1728.
* 2-(2'-Methylthio)ethylmalic acid <=> 3-(2'-Methylthio)ethylmalic acid (R08620, EC 4.2.1.170). Catalysed by 3-isopropylmalate/(R)-2-methylmalate dehydratase large subunit: Metev_1779.
* 2-Oxo-5-methylthiopentanoic acid <=> Homomethionine. 2-Oxo-5-methylthiopentanoic acid + L-Amino acid <=> Homomethionine + 2-Oxo acid (R08622, EC 2.6.1.-). Catalysed by branched-chain amino acid aminotransferase: Metev_1885.
* L-Homocysteine <=> L-Methionine. 5-Methyltetrahydropteroyltri-L-glutamate + L-Homocysteine <=> Tetrahydropteroyltri-L-glutamate + L-Methionine (R04405, EC 2.1.1.14). Catalysed by 5-methyltetrahydropteroyltriglutamate--homocysteine methyltransferase: Metev_0014.
* 2-Phospho-D-glycerate <=> Phosphoenolpyruvate. 2-Phospho-D-glycerate <=> Phosphoenolpyruvate + H2O (R00658, EC 4.2.1.11). Catalysed by enolase 1/2/3: Metev_1011.
* 2-Phospho-D-glycerate <=> 3-Phospho-D-glycerate (R01518, EC 5.4.2.12). Catalysed by 2,3-bisphosphoglycerate-independent phosphoglycerate mutase: Metev_1825; 2,3-bisphosphoglycerate-independent phosphoglycerate mutase: Metev_2029.
* Ammonia <=> L-Glutamine. L-Glutamine + H2O <=> L-Glutamate + Ammonia (R00256, EC 3.5.1.2, 6.3.5.5). Catalysed by carbamoyl-phosphate synthase large subunit: Metev_1445; carbamoyl-phosphate synthase small subunit: Metev_1444; phosphoribosylformylglycinamidine synthase subunit PurQ / glutaminase: Metev_0508.
* L-Proline <=> (S)-1-Pyrroline-5-carboxylate. L-Proline + NAD+ <=> (S)-1-Pyrroline-5-carboxylate + NADH + H+ (R01248, EC 1.5.1.2). Catalysed by pyrroline-5-carboxylate reductase: Metev_0121.
* L-Proline <=> (S)-1-Pyrroline-5-carboxylate. L-Proline + NADP+ <=> (S)-1-Pyrroline-5-carboxylate + NADPH + H+ (R01251, EC 1.5.1.2). Catalysed by pyrroline-5-carboxylate reductase: Metev_0121.
* Phosphatidylserine <=> Phosphatidylethanolamine. Phosphatidylserine <=> Phosphatidylethanolamine + CO2 (R02055, EC 4.1.1.65). Catalysed by phosphatidylserine decarboxylase: Metev_1120.
* ADP <=> ATP. ATP + NDP <=> ADP + Nucleoside triphosphate (R00331, EC 2.7.4.6). Catalysed by nucleoside-diphosphate kinase: Metev_1403.
* L-Glutamate 5-semialdehyde <=> L-Glutamyl 5-phosphate. L-Glutamate 5-semialdehyde + Orthophosphate + NADP+ <=> L-Glutamyl 5-phosphate + NADPH + H+ (R03313, EC 1.2.1.41). Catalysed by glutamate-5-semialdehyde dehydrogenase: Metev_0861.
* N-Acetyl-L-glutamate 5-semialdehyde <=> N-Acetyl-L-glutamate 5-phosphate. N-Acetyl-L-glutamate 5-semialdehyde + Orthophosphate + NADP+ <=> N-Acetyl-L-glutamate 5-phosphate + NADPH + H+ (R03443, EC 1.2.1.38). Catalysed by N-acetyl-gamma-glutamyl-phosphate reductase: Metev_0813.
* D-Fructose 1,6-bisphosphate <=> Glycerone phosphate + D-Glyceraldehyde 3-phosphate (R01068, EC 4.1.2.13). Catalysed by fructose 1,6-bisphosphate aldolase/phosphatase: Metev_0285; fructose-bisphosphate aldolase, class II: Metev_0116; fructose-bisphosphate aldolase / 2-amino-3,7-dideoxy-D-threo-hept-6-ulosonate synthase: Metev_1692, Metev_1714.
* D-Glyceraldehyde 3-phosphate <=> Glycerone phosphate (R01015, EC 5.3.1.1). Catalysed by triosephosphate isomerase (TIM): Metev_1697.
* D-Glyceraldehyde 3-phosphate <=> 3-Phospho-D-glyceroyl phosphate. D-Glyceraldehyde 3-phosphate + Orthophosphate + NAD+ <=> 3-Phospho-D-glyceroyl phosphate + NADH + H+ (R01061, EC 1.2.1.59). Catalysed by glyceraldehyde-3-phosphate dehydrogenase (NAD(P)+) (phosphorylating): Metev_0436.
* D-Glyceraldehyde 3-phosphate <=> 3-Phospho-D-glyceroyl phosphate. D-Glyceraldehyde 3-phosphate + Orthophosphate + NADP+ <=> 3-Phospho-D-glyceroyl phosphate + NADPH + H+ (R01063, EC 1.2.1.59). Catalysed by glyceraldehyde-3-phosphate dehydrogenase (NAD(P)+) (phosphorylating): Metev_0436.
* D-Ribose 5-phosphate <=> 5-Phospho-alpha-D-ribose 1-diphosphate. ATP + D-Ribose 5-phosphate <=> AMP + 5-Phospho-alpha-D-ribose 1-diphosphate (R01049, EC 2.7.6.1). Catalysed by ribose-phosphate pyrophosphokinase: Metev_1785.
* D-Ribose 5-phosphate <=> D-Ribulose 5-phosphate (R01056, EC 5.3.1.6). Catalysed by ribose 5-phosphate isomerase A: Metev_1585.
* D-Fructose 6-phosphate <=> D-Fructose 1,6-bisphosphate. D-Fructose 1,6-bisphosphate + H2O <=> D-Fructose 6-phosphate + Orthophosphate (R00762, EC 3.1.3.11). Catalysed by fructose 1,6-bisphosphate aldolase/phosphatase: Metev_0285; fructose-1,6-bisphosphatase II: Metev_1930.
* L-Aspartate 4-semialdehyde + 6-Deoxy-5-ketofructose 1-phosphate <=> 2-Amino-3,7-dideoxy-D-threo-hept-6-ulosonic acid. L-Aspartate 4-semialdehyde + 6-Deoxy-5-ketofructose 1-phosphate <=> 2-Amino-3,7-dideoxy-D-threo-hept-6-ulosonic acid + Hydroxypyruvaldehyde phosphate (R08568, EC 2.2.1.10). Catalysed by fructose-bisphosphate aldolase / 2-amino-3,7-dideoxy-D-threo-hept-6-ulosonate synthase: Metev_1692, Metev_1714.
* 2-Amino-3,7-dideoxy-D-threo-hept-6-ulosonic acid <=> 3-Dehydroquinate. 2-Amino-3,7-dideoxy-D-threo-hept-6-ulosonic acid + H2O + NAD+ <=> 3-Dehydroquinate + Ammonia + NADH + H+ (R08569, EC 1.4.1.24). Catalysed by 3-dehydroquinate synthase II: Metev_1693.
* D-Fructose 6-phosphate <=> D-Fructose 1,6-bisphosphate. ADP + D-Fructose 6-phosphate <=> AMP + D-Fructose 1,6-bisphosphate (R05805, EC 2.7.1.146). Catalysed by ADP-dependent phosphofructokinase/glucokinase: Metev_0816, Metev_0817.
* Sirohydrochlorin <=> Nickel-sirohydrochlorin. Sirohydrochlorin + Nickel(2+) <=> Nickel-sirohydrochlorin + 2 H+ (R11626, EC 4.99.1.11). Catalysed by sirohydrochlorin cobalto/nickelchelatase: Metev_0558.
* Nickel-sirohydrochlorin <=> Nickel-sirohydrochlorin a,c-diamide. Nickel-sirohydrochlorin + 2 ATP + 2 L-Glutamine + 2 H2O <=> Nickel-sirohydrochlorin a,c-diamide + 2 ADP + 2 L-Glutamate + 2 Orthophosphate (R11627, EC 6.3.5.12). Catalysed by Ni-sirohydrochlorin a,c-diamide synthase: Metev_0554.
* Nickel-sirohydrochlorin a,c-diamide <=> 15,17(3)-Seco-F430-17(3)-acid. ATP + Nickel-sirohydrochlorin a,c-diamide + 3 Reduced acceptor + H2O <=> ADP + Orthophosphate + 15,17(3)-Seco-F430-17(3)-acid + 3 Acceptor (R11628, EC 6.3.3.7). Catalysed by Ni-sirohydrochlorin a,c-diamide reductive cyclase subunit CfbC: Metev_0555; Ni-sirohydrochlorin a,c-diamide reductive cyclase subunit CfbD: Metev_0556.
* 15,17(3)-Seco-F430-17(3)-acid <=> Coenzyme F430. 15,17(3)-Seco-F430-17(3)-acid + ATP <=> Coenzyme F430 + ADP + Orthophosphate (R11629, EC 6.4.1.9). Catalysed by coenzyme F430 synthetase: Metev_0557.
* Indole <=> L-Tryptophan. L-Serine + Indole <=> L-Tryptophan + H2O (R00674, EC 4.2.1.20). Catalysed by tryptophan synthase alpha chain: Metev_0730; tryptophan synthase beta chain: Metev_0729; tryptophan synthase beta chain: Metev_0181.
* L-Arginine <=> Agmatine. L-Arginine <=> Agmatine + CO2 (R00566, EC 4.1.1.19). Catalysed by arginine decarboxylase: Metev_1937.
* Agmatine <=> Putrescine. Agmatine + H2O <=> Putrescine + Urea (R01157, EC 3.5.3.11). Catalysed by agmatinase: Metev_1805.
* Prephenate <=> 3-(4-Hydroxyphenyl)pyruvate. Prephenate + NAD+ <=> 3-(4-Hydroxyphenyl)pyruvate + CO2 + NADH + H+ (R01728, EC 1.3.1.12). Catalysed by prephenate dehydrogenase: Metev_1696.
* Isocitrate <=> 2-Oxoglutarate. Isocitrate + NAD+ <=> 2-Oxoglutarate + CO2 + NADH + H+ (R00709, EC 1.1.1.41). Catalysed by isocitrate dehydrogenase (NAD+): Metev_0798.
* (S)-Malate <=> Fumarate. (S)-Malate <=> Fumarate + H2O (R01082, EC 4.2.1.2). Catalysed by fumarate hydratase subunit alpha: Metev_1670; fumarate hydratase subunit beta: Metev_1671; fumarate hydratase, class II: Metev_1451.
* D-Glucose 1-phosphate <=> alpha-D-Glucose 6-phosphate (R00959, EC 5.4.2.2). Catalysed by phosphomannomutase / phosphoglucomutase: Metev_0128.
* alpha-D-Glucose 6-phosphate <=> beta-D-Glucose 6-phosphate (R02739, EC 5.3.1.9). Catalysed by glucose-6-phosphate isomerase, archaeal: Metev_2076.
* alpha-D-Glucose 6-phosphate <=> beta-D-Fructose 6-phosphate (R02740, EC 5.3.1.9). Catalysed by glucose-6-phosphate isomerase, archaeal: Metev_2076.
* alpha-D-Glucose 6-phosphate <=> D-Fructose 6-phosphate (R13199, EC 5.3.1.9). Catalysed by glucose-6-phosphate isomerase, archaeal: Metev_2076.
* D-Glucose 1-phosphate <=> D-Glucose 6-phosphate (R08639, EC 5.4.2.2). Catalysed by phosphomannomutase / phosphoglucomutase: Metev_0128.
* D-Glucose 6-phosphate <=> D-Fructose 6-phosphate (R00771, EC 5.3.1.9). Catalysed by glucose-6-phosphate isomerase, archaeal: Metev_2076.
* D-Glucose 6-phosphate <=> 1D-myo-Inositol 3-phosphate (R07324, EC 5.5.1.4). Catalysed by myo-inositol-1-phosphate synthase: Metev_2151.
* 1D-myo-Inositol 3-phosphate <=> myo-Inositol. 1D-myo-Inositol 3-phosphate + H2O <=> myo-Inositol + Orthophosphate (R01187, EC 3.1.3.25). Catalysed by myo-inositol-1(or 4)-monophosphatase: Metev_0435.
* Starch <=> D-Glucose 1-phosphate. Starch + Orthophosphate <=> Amylose + D-Glucose 1-phosphate (R02111, EC 2.4.1.1). Catalysed by glycogen phosphorylase: Metev_0787.
* Starch <=> Maltose + Dextrin. Starch <=> Dextrin + Maltose (R02112, EC 3.2.1.1). Catalysed by alpha-amylase: Metev_1330; alpha-amylase: Metev_1329.
* Maltodextrin <=> Maltose. Maltodextrin + H2O <=> Maltose (R11262, EC 3.2.1.1). Catalysed by alpha-amylase: Metev_1330; alpha-amylase: Metev_1329.
* L-Homoserine <=> O-Succinyl-L-homoserine. Succinyl-CoA + L-Homoserine <=> CoA + O-Succinyl-L-homoserine (R01777, EC 2.3.1.46). Catalysed by homoserine O-acetyltransferase/O-succinyltransferase: Metev_1354.
* Succinate <=> Fumarate. Quinone + Succinate <=> Hydroquinone + Fumarate (R02164, EC 1.3.5.1). Catalysed by succinate dehydrogenase flavoprotein subunit: Metev_1450; succinate dehydrogenase iron-sulfur subunit: Metev_1449.
* Succinate <=> Fumarate. Fumarate + Coenzyme M + Coenzyme B <=> Succinate + Coenzyme M 7-mercaptoheptanoylthreonine-phosphate heterodisulfide (R10660, EC 1.3.4.1). Catalysed by fumarate reductase (CoM/CoB) subunit B: Metev_0037.
* AMP <=> ADP. ATP + AMP <=> 2 ADP (R00127, EC 2.7.4.3). Catalysed by adenylate kinase: Metev_0834; adenylate kinase: Metev_2000.
* IMP <=> 1-(5'-Phosphoribosyl)-5-formamido-4-imidazolecarboxamide. IMP + H2O <=> 1-(5'-Phosphoribosyl)-5-formamido-4-imidazolecarboxamide (R01127, EC 3.5.4.10). Catalysed by phosphoribosylaminoimidazolecarboxamide formyltransferase / IMP cyclohydrolase: Metev_2256.
* Xanthosine 5'-phosphate <=> Xanthosine. Xanthosine 5'-phosphate + H2O <=> Xanthosine + Orthophosphate (R02719, EC 3.1.3.5). Catalysed by 5'/3'-nucleotidase: Metev_1129.
* Sulfate <=> Adenylyl sulfate. ATP + Sulfate <=> Diphosphate + Adenylyl sulfate (R00529, EC 2.7.7.4). Catalysed by sulfate adenylyltransferase: Metev_0880.
* L-Asparagine <=> L-Aspartate. ATP + L-Aspartate + L-Glutamine + H2O <=> AMP + Diphosphate + L-Asparagine + L-Glutamate (R00578, EC 6.3.5.4). Catalysed by asparagine synthase (glutamine-hydrolysing): Metev_1539.
* 5-Phosphoribosylamine <=> 5-Phospho-alpha-D-ribose 1-diphosphate. 5-Phosphoribosylamine + Diphosphate + L-Glutamate <=> L-Glutamine + 5-Phospho-alpha-D-ribose 1-diphosphate + H2O (R01072, EC 2.4.2.14). Catalysed by amidophosphoribosyltransferase: Metev_0185.
* L-Leucine <=> 4-Methyl-2-oxopentanoate. L-Leucine + 2-Oxoglutarate <=> 4-Methyl-2-oxopentanoate + L-Glutamate (R01090, EC 2.6.1.42). Catalysed by branched-chain amino acid aminotransferase: Metev_1885.
* beta-D-Glucose <=> beta-D-Glucose 6-phosphate. beta-D-Glucose + ADP <=> beta-D-Glucose 6-phosphate + AMP (R09086, EC 2.7.1.147). Catalysed by ADP-dependent phosphofructokinase/glucokinase: Metev_0816, Metev_0817.
* Homoisocitrate <=> 2-Oxoadipate. Homoisocitrate + NAD+ <=> 2-Oxoadipate + CO2 + NADH + H+ (R01934, EC 1.1.1.87). Catalysed by methanogen homoisocitrate dehydrogenase: Metev_1314.
* N-Acetylornithine <=> N-Acetyl-L-glutamate 5-semialdehyde. N-Acetylornithine + 2-Oxoglutarate <=> N-Acetyl-L-glutamate 5-semialdehyde + L-Glutamate (R02283, EC 2.6.1.11). Catalysed by acetylornithine/N-succinyldiaminopimelate aminotransferase: Metev_2072.
* 5-Phosphoribosylamine <=> 5'-Phosphoribosylglycinamide. ATP + 5-Phosphoribosylamine + Glycine <=> ADP + Orthophosphate + 5'-Phosphoribosylglycinamide (R04144, EC 6.3.4.13). Catalysed by phosphoribosylamine---glycine ligase: Metev_0878.
* 5'-Phosphoribosylglycinamide <=> 5'-Phosphoribosyl-N-formylglycinamide. 10-Formyltetrahydrofolate + 5'-Phosphoribosylglycinamide <=> Tetrahydrofolate + 5'-Phosphoribosyl-N-formylglycinamide (R04325, EC 2.1.2.2). Catalysed by phosphoribosylglycinamide formyltransferase 1: Metev_0065.
* 5'-Phosphoribosyl-N-formylglycinamide <=> 2-(Formamido)-N1-(5'-phosphoribosyl)acetamidine. ATP + 5'-Phosphoribosyl-N-formylglycinamide + L-Glutamine + H2O <=> ADP + Orthophosphate + 2-(Formamido)-N1-(5'-phosphoribosyl)acetamidine + L-Glutamate (R04463, EC 6.3.5.3). Catalysed by phosphoribosylformylglycinamidine synthase subunit PurS: Metev_0507; phosphoribosylformylglycinamidine synthase subunit PurQ / glutaminase: Metev_0508; phosphoribosylformylglycinamidine synthase subunit PurL: Metev_2170.
* 2-(Formamido)-N1-(5'-phosphoribosyl)acetamidine <=> Aminoimidazole ribotide. ATP + 2-(Formamido)-N1-(5'-phosphoribosyl)acetamidine <=> ADP + Orthophosphate + Aminoimidazole ribotide (R04208, EC 6.3.3.1). Catalysed by phosphoribosylformylglycinamidine cyclo-ligase: Metev_2026.
* 5-Carboxyamino-1-(5-phospho-D-ribosyl)imidazole <=> 1-(5-Phospho-D-ribosyl)-5-amino-4-imidazolecarboxylate (R07405, EC 5.4.99.18). Catalysed by 5-(carboxyamino)imidazole ribonucleotide mutase: Metev_1644.
* 1-(5-Phospho-D-ribosyl)-5-amino-4-imidazolecarboxylate <=> 1-(5'-Phosphoribosyl)-5-amino-4-(N-succinocarboxamide)-imidazole. ATP + 1-(5-Phospho-D-ribosyl)-5-amino-4-imidazolecarboxylate + L-Aspartate <=> ADP + Orthophosphate + 1-(5'-Phosphoribosyl)-5-amino-4-(N-succinocarboxamide)-imidazole (R04591, EC 6.3.2.6). Catalysed by phosphoribosylaminoimidazole-succinocarboxamide synthase: Metev_2165.
* 1-(5'-Phosphoribosyl)-5-amino-4-(N-succinocarboxamide)-imidazole <=> 1-(5'-Phosphoribosyl)-5-amino-4-imidazolecarboxamide. 1-(5'-Phosphoribosyl)-5-amino-4-(N-succinocarboxamide)-imidazole <=> Fumarate + 1-(5'-Phosphoribosyl)-5-amino-4-imidazolecarboxamide (R04559, EC 4.3.2.2). Catalysed by adenylosuccinate lyase: Metev_0791.
* 1-(5'-Phosphoribosyl)-5-amino-4-imidazolecarboxamide <=> 1-(5'-Phosphoribosyl)-5-formamido-4-imidazolecarboxamide. 10-Formyltetrahydrofolate + 1-(5'-Phosphoribosyl)-5-amino-4-imidazolecarboxamide <=> Tetrahydrofolate + 1-(5'-Phosphoribosyl)-5-formamido-4-imidazolecarboxamide (R04560, EC 2.1.2.3). Catalysed by phosphoribosylaminoimidazolecarboxamide formyltransferase / IMP cyclohydrolase: Metev_2256.
* 1-(5'-Phosphoribosyl)-5-amino-4-imidazolecarboxamide <=> 1-(5'-Phosphoribosyl)-5-formamido-4-imidazolecarboxamide. Formate + ATP + 1-(5'-Phosphoribosyl)-5-amino-4-imidazolecarboxamide <=> ADP + Orthophosphate + 1-(5'-Phosphoribosyl)-5-formamido-4-imidazolecarboxamide (R06975, EC 6.3.4.23). Catalysed by 5-formaminoimidazole-4-carboxamide-1-(beta)-D-ribofuranosyl 5'-monophosphate synthetase: Metev_0086, Metev_0565.
* Homoisocitrate <=> (Z)-But-1-ene-1,2,4-tricarboxylate. Homoisocitrate <=> (Z)-But-1-ene-1,2,4-tricarboxylate + H2O (R04371, EC 4.2.1.114). Catalysed by methanogen homoaconitase large subunit: Metev_1371; methanogen homoaconitase small subunit: Metev_1312.
* alpha-D-Glucose <=> alpha-D-Glucose 6-phosphate. alpha-D-Glucose + ADP <=> alpha-D-Glucose 6-phosphate + AMP (R09085, EC 2.7.1.147). Catalysed by ADP-dependent phosphofructokinase/glucokinase: Metev_0816, Metev_0817.

Other genes on the map:
* Metev_0326: pyruvate, phosphate dikinase [K01006; EC 2.7.9.1]

Modules complete in this genome:
* Lysine biosynthesis, DAP aminotransferase pathway, aspartate => lysine (M00527)
* Valine/isoleucine biosynthesis, pyruvate => valine / 2-oxobutanoate => isoleucine (M00019)
* Cysteine biosynthesis, serine => cysteine (M00021)
* Tryptophan biosynthesis, chorismate => tryptophan (M00023)
* Leucine biosynthesis, 2-oxoisovalerate => 2-oxoisocaproate (M00432)
* C5 isoprenoid biosynthesis, mevalonate pathway, archaea (M00849)
* Heme biosynthesis, archaea, siroheme => heme (M00847)
